One subsystem of AGORA2 Clostridium colicanis DSM 13634, a genome-scale metabolic model of Clostridium colicanis DSM 13634, version 2.01: 144 reactions and 107 genes.

1. Demand for ATP, Cytosolic
   ATP + Water => ADP + proton + hydrogenphosphate  (cytosol)

2. DNA replication
   => DNA replication  (cytosol)
   Genes: CLCOL_RS02690 and CLCOL_RS08115 and CLCOL_RS08985 and CLCOL_RS11315 and unknown gene and CLCOL_RS11345 and CLCOL_RS05110 and CLCOL_RS04515 and CLCOL_RS11320 and CLCOL_RS02310 and CLCOL_RS02620 and unknown gene and (CLCOL_RS03435 or CLCOL_RS09790) and CLCOL_RS02835 and CLCOL_RS11785 and CLCOL_RS03145 and (CLCOL_RS01745 or CLCOL_RS00760 or CLCOL_RS11425) and CLCOL_RS03140 and CLCOL_RS09135 and CLCOL_RS05115 and CLCOL_RS08655 and CLCOL_RS02315 and CLCOL_RS11340

3. Protein biosynthesis
   => Protein biosynthesis  (cytosol)
   Genes: CLCOL_RS08010 and CLCOL_RS01495 and CLCOL_RS02525 and CLCOL_RS07590 and CLCOL_RS07745 and CLCOL_RS02720 and CLCOL_RS08900 and CLCOL_RS07550 and CLCOL_RS07600 and CLCOL_RS05090 and CLCOL_RS06130 and CLCOL_RS02650 and CLCOL_RS07515 and CLCOL_RS07645 and CLCOL_RS05640 and CLCOL_RS08050 and CLCOL_RS07660 and CLCOL_RS07750 and CLCOL_RS01580 and CLCOL_RS00795 and CLCOL_RS07525 and CLCOL_RS07635 and CLCOL_RS09060 and CLCOL_RS07630 and CLCOL_RS11430 and CLCOL_RS07545 and CLCOL_RS07655 and unknown gene and CLCOL_RS11420 and CLCOL_RS07495 and CLCOL_RS00635 and CLCOL_RS02780 and CLCOL_RS07570 and CLCOL_RS00620 and CLCOL_RS06100 and CLCOL_RS07585 and CLCOL_RS00630 and CLCOL_RS07595 and CLCOL_RS08890 and CLCOL_RS07615 and CLCOL_RS00615 and CLCOL_RS07520 and CLCOL_RS07620 and CLCOL_RS09390 and CLCOL_RS07695 and CLCOL_RS06170 and CLCOL_RS07575 and CLCOL_RS07710 and CLCOL_RS03970 and CLCOL_RS00645 and CLCOL_RS00190 and CLCOL_RS08990 and CLCOL_RS05095 and CLCOL_RS07580 and CLCOL_RS03015 and CLCOL_RS07700 and CLCOL_RS07720 and CLCOL_RS11350 and CLCOL_RS11890 and CLCOL_RS02610 and unknown gene and CLCOL_RS11450 and CLCOL_RS00185 and CLCOL_RS07665 and CLCOL_RS02670 and CLCOL_RS07565 and CLCOL_RS02825 and CLCOL_RS05100 and unknown gene and CLCOL_RS07625 and CLCOL_RS07455 and CLCOL_RS07705 and CLCOL_RS07605 and CLCOL_RS07640 and CLCOL_RS07650 and CLCOL_RS04230 and CLCOL_RS07610

4. RNA transcription
   => RNA transcription  (cytosol)
   Genes: CLCOL_RS02705 and CLCOL_RS07535 and unknown genes and CLCOL_RS07715 and (CLCOL_RS04800 or CLCOL_RS02655) and CLCOL_RS09140 and unknown gene and CLCOL_RS02560 and CLCOL_RS11355 and unknown gene and CLCOL_RS07530 and unknown gene

Boundary reactions, cytosol, leaves the system: 4-Hydroxy-benzyl alcohol; 5-deoxyribose; L-homocysteine.

Boundary reactions, cytosol, both ways: 4,5-dihydroxy-2,3-pentanedione; Produced biomass; Peptidoglycan polymer (n-1 subunits).

Boundary reactions, extracellular space, both ways: 1,2-Diacyl-sn-glycerol (dioctadecanoyl, n-C18:0); meso-2,6-Diaminoheptanedioate; 2-Dehydro-3-deoxy-D-gluconate; 2-o-methylfucose (rare sugar in rhamnogalacturonan II); 2-O-methylxylose (rare sugar in rhamnogalacturonan II); 3-deoxy-d-lyxo-heptulosaric acid (rare sugar in rhamnogalacturonan II); L-cysteate(1-); Acetate; Acetaldehyde; Aceric acid (3-C-carboxy-5-deoxy-l-xylose) (rare sugar in rhamnogalacturonan II); N-acetyl-D-glucosamine; Adenosylcobalamin; L-alanine; L-alanyl-L-aspartate; L-alanyl-L-glutamine; L-alanyl-L-glutamate; L-alanylglycine; L-alanyl-L-histidine; L-alanyl-L-leucine; L-alanyl-L-threonine; D-Apiose (rare sugar in rhamnogalacturonan II); L-arabinose; Arbutin; Arsenobetaine; (R)-3-hydroxybutyrate; Biotin; butanesulfonate; calcium(2+); Cob(I)alamin; Cob(II)alamin; Cadmium; cellobiose; L-cysteinylglycine; Choline; Choline sulfate; Chloride; Carbon dioxide; Co2+; L-Carnitine; chromate; crotonobetaine; Cu2+; 2-deoxy-D-ribose; ethanesulfonate; Ethanol; Fe2+; Fe3+; Ferrichrome; Folate; Formate; D-Fructose; L-fucose; Fumarate; D-Galactose; galactitol; D-Galacturonate; D-Glucosamine; gamma-butyrobetaine; D-glucose; D-glucuronate; L-glutamate; Glycyl-L-asparagine; Glycyl-L-aspartate; glycine betaine; Glycerol; Gly-Cys; Glycyl-L-glutamine; Glycyl-L-glutamate; Glycylleucine; Glycyl-L-methionine; Glycylphenylalanine; Glycylproline; Glycyl-L-tyrosine; proton; Water; hexanesulfonate; Hg2+; Hypoxanthine; L-isoleucine; Indole; Isethionic acid; potassium; 3-Deoxy-D-manno-2-octulosonate; Lactose; L-leucine; Maltose; D-Mannose; D-Methionine; L-methionine; L-methionyl-L-alanine; L-methionine-R-sulfoxide; L-Methionine Sulfoxide; magnesium; Mn2+; D-Mannitol; 3-(n-Morpholino)Propanesulfonic Acid; Menaquinone 7; methanesulfonate; Sodium; Nicotinate; Ammonium; Nitrate; O2; Ornithine; Lead; L-phenylalanine; Protoheme; hydrogenphosphate; (R)-Pantothenate; L-proline; Putrescine; Wine rhamnogalacturonan II, MW ~ 5-10 kDa, 37% galur, 16% rmn, 3% fuc-L, 11% arab-L, 6% gal, 5% glcur, 4% 2omfuc, 3% 2omxyl, 6% ... <Preview truncated at 128 characters>; D-ribose; Riboflavin; L-Rhamnose; Salicin; D-glucitol; Siroheme; sulfate; Spermidine; starch, structure 1 (1,6-{7[1,4-Glc], 4[1,4-Glc]}); starch, structure 2 (1,6-{2[1,4-Glc], [1,4-Glc]}); Succinate; Sucrose; sulfoacetate; Taurine; Thiamin; Trehalose; L-tryptophan; L-tyrosine; uracil; L-valine; aldehydo-D-xylose; Zinc.

Subsystem: Exchange/demand reaction